Zeatin biosynthesis in Enterobacter aerogenes EA1509E
Subsystem of AGORA2 Enterobacter aerogenes EA1509E, a genome-scale metabolic model of Enterobacter aerogenes EA1509E, version 2.01. It holds 3 reactions and 4 genes.

reaction | equation | compartment | EC | gene rule | PMID
2IPDPIPT: 2-Isopentenyl-diphosphate:ATP delta2-isopentenyltransferase | ATP + Dimethylallyl diphosphate + proton <-> Isopentenyladenosine-5-triphosphate + Diphosphate | cytosol | - | EAEROS_RS21985 or WP_015369515.1 | -
ASAL: O-Acetyl-L-serine acetate-lyase (adding N6-substituted adenine) | O-Acetyl-L-serine + trans-Zeatin <-> Acetate + proton + Lupinate | cytosol | - | WP_032706206.1 or WP_015367653.1 | -
IPDPIPT: 2-Isopentenyl-diphosphate:ADP delta2-isopentenyltransferase | ADP + Dimethylallyl diphosphate + proton <-> Isopnetenyladenosine-5-diphosphate + Diphosphate | cytosol | - | WP_015369515.1 or EAEROS_RS21985 | -

Genes: EAEROS_RS21985, WP_015369515.1, WP_032706206.1, WP_015367653.1